EMBL GEMs Pseudomonas mendocina ymp: Valine, leucine, and isoleucine metabolism
Organism: Pseudomonas mendocina ymp
20 reactions and 17 genes.
The model file names no subsystems; reactions are grouped by the subsystem or pathway that their identifiers have in BiGG, VMH, KEGG or MetaCyc, so a group may be only a fragment of its pathway.

1. 3-hydroxyisobutyryl-CoA hydrolase (3HBCOAHL), EC 3.1.2.4
   H2O + (S)-3-Hydroxyisobutyryl-CoA → CoA + H+ + 3-Hydroxy-2-methylpropanoate  (cytosol)

2. 3-hydroxyisobutyrate dehydrogenase (HIBDkt), EC 1.1.1.35
   NAD+ + 3-Hydroxy-2-methylpropanoate → H+ + NADH + (S)-Methylmalonate semialdehyde  (cytosol)
   Genes: WP_012017969.1

3. Acetolactate synthase (ACLS), EC 2.2.1.6
   H+ + 2 Pyruvate → (S)-2-Acetolactate + CO2  (cytosol)
   Genes: WP_003243161.1 and WP_011921087.1

4. Ketol-acid reductoisomerase (2,3-dihydroxy-3-methylbutanoate) (KARA1), EC 1.1.1.86
   (R)-2,3-Dihydroxy-3-methylbutanoate + NADP+ ⇌ (S)-2-Acetolactate + H+ + NADPH  (cytosol)
   Genes: WP_011921089.1

5. Acyl CoA dehydrogenase  isobutyryl CoA (ACOADH2), EC 1.3.99.2
   O2 + 2 Isobutyryl-CoA → 2 H2O + 2 2-Methylprop-2-enoyl-CoA  (cytosol)
   Genes: WP_012017971.1 or WP_012018693.1

6. Dihydroxy-acid dehydratase (2,3-dihydroxy-3-methylbutanoate) (DHAD1), EC 4.2.1.9
   (R)-2,3-Dihydroxy-3-methylbutanoate → 3-Methyl-2-oxobutanoate + H2O  (cytosol)
   Genes: WP_004373898.1

7. 2-isopropylmalate synthase (IPPS), EC 2.3.3.13
   3-Methyl-2-oxobutanoate + Acetyl-CoA + H2O → 3-Carboxy-3-hydroxy-4-methylpentanoate + CoA + H+  (cytosol)
   Genes: WP_011921073.1 or WP_012019496.1

8. 2-isopropylmalate hydratase (IPPMIb), EC 4.2.1.33
   2-Isopropylmaleate + H2O ⇌ 3-Carboxy-3-hydroxy-4-methylpentanoate  (cytosol)
   Genes: WP_003243622.1 and WP_012018948.1

9. Valine dehydrogenase (VALDHr), EC 1.4.1.23, 1.4.1.9
   H2O + NAD+ + L-Valine ⇌ 3-Methyl-2-oxobutanoate + H+ + NADH + Ammonium  (cytosol)
   Genes: WP_003247037.1

10. Valine transaminase (VALTA), EC 2.6.1.6
   2-Oxoglutarate + L-Valine ⇌ 3-Methyl-2-oxobutanoate + L-Glutamate  (cytosol)
   Genes: WP_003246614.1

11. Isoleucine transaminase (ILETA), EC 2.6.1.42
   2-Oxoglutarate + L-Isoleucine ⇌ (S)-3-Methyl-2-oxopentanoate + L-Glutamate  (cytosol)
   Genes: WP_003246614.1

12. Leucine transaminase (irreversible) (LEUTAi), EC 2.6.1.67
   4-Methyl-2-oxopentanoate + L-Glutamate → 2-Oxoglutarate + L-Leucine  (cytosol)
   Genes: WP_003246614.1 or WP_012019234.1

13. L leucine dehydrogenase (LLEUDr), EC 1.4.1.9
   H2O + L-Leucine + NAD+ ⇌ 4-Methyl-2-oxopentanoate + H+ + NADH + Ammonium  (cytosol)
   Genes: WP_003247037.1

14. 3-isopropylmalate dehydrogenase (IPMD), EC 1.1.1.85
   3-Carboxy-2-hydroxy-4-methylpentanoate + NAD+ → 3-Carboxy-4-methyl-2-oxopentanoate + H+ + NADH  (cytosol)
   Genes: WP_012018947.1

15. 2-Oxo-4-methyl-3-carboxypentanoate decarboxylation (OMCDC), EC 1.1.1.85
   3-Carboxy-4-methyl-2-oxopentanoate + H+ → 4-Methyl-2-oxopentanoate + CO2  (cytosol)
   Genes: none (spontaneous)

16. 3-isopropylmalate dehydratase (IPPMIa), EC 4.2.1.33
   3-Carboxy-2-hydroxy-4-methylpentanoate ⇌ 2-Isopropylmaleate + H2O  (cytosol)
   Genes: WP_003243622.1 and WP_012018948.1

17. L-threonine deaminase (THRD_L), EC 4.3.1.19
   L-Threonine → 2-Oxobutanoate + Ammonium  (cytosol)
   Genes: WP_004373925.1 or WP_012019680.1

18. 2-aceto-2-hydroxybutanoate synthase (ACHBS), EC 2.2.1.6
   2-Oxobutanoate + H+ + Pyruvate → (S)-2-Aceto-2-hydroxybutanoate + CO2  (cytosol)
   Genes: WP_003243161.1 and WP_011921087.1

19. Ketol-acid reductoisomerase (2-Acetolactate) (KARA2), EC 1.1.1.86
   (S)-2-Aceto-2-hydroxybutanoate + H+ + NADPH ⇌ (R)-2,3-Dihydroxy-3-methylpentanoate + NADP+  (cytosol)
   Genes: WP_011921089.1

20. Dihydroxy-acid dehydratase (2,3-dihydroxy-3-methylpentanoate) (DHAD2), EC 4.2.1.9
   (R)-2,3-Dihydroxy-3-methylpentanoate → (S)-3-Methyl-2-oxopentanoate + H2O  (cytosol)
   Genes: WP_004373898.1

Genes: WP_003243161.1, WP_011921087.1, WP_012017971.1, WP_012018693.1, WP_004373898.1, WP_012017969.1, WP_003246614.1, WP_012018947.1, WP_003243622.1, WP_012018948.1, WP_011921073.1, WP_012019496.1, WP_011921089.1, WP_012019234.1, WP_003247037.1, WP_004373925.1, WP_012019680.1